Chlorocyclohexane and chlorobenzene degradation - Burkholderia thailandensis E444
KEGG pathway btj00361
Organism: Burkholderia thailandensis E444 (Prokaryotes > Bacteria > Betaproteobacteria > Burkholderia)
Genes are placed on KEGG's reference pathway by orthology. The organism may not use every step.
Class: Metabolism > Xenobiotics biodegradation and metabolism

## Reactions
- 2,5-Dichloro-carboxymethylenebut-2-en-4-olide => 2,5-Dichloro-4-oxohex-2-enedioate. 2,5-Dichloro-carboxymethylenebut-2-en-4-olide + H2O <=> 2,5-Dichloro-4-oxohex-2-enedioate (R06835, EC 3.1.1.45). Catalysed by carboxymethylenebutenolidase: BTJ_4935, BTJ_2594.
- Chloroacetic acid => Glycolate. Chloroacetic acid + H2O <=> Glycolate + Hydrochloric acid (R05287, EC 3.8.1.2, 3.8.1.3). Catalysed by 2-haloacid dehalogenase: BTJ_2835, dehII (BTJ_439), dehII (BTJ_4830); haloacetate dehalogenase: BTJ_2156.
- cis-2-Chloro-4-carboxymethylenebut-2-en-1,4-olide => 2-Chloromaleylacetate. cis-2-Chloro-4-carboxymethylenebut-2-en-1,4-olide + H2O <=> 2-Chloromaleylacetate (R05511, EC 3.1.1.45). Catalysed by carboxymethylenebutenolidase: BTJ_4935, BTJ_2594.
- trans-4-Carboxymethylenebut-2-en-4-olide => 2-Maleylacetate. trans-4-Carboxymethylenebut-2-en-4-olide + H2O <=> 2-Maleylacetate (R06838, EC 3.1.1.45). Catalysed by carboxymethylenebutenolidase: BTJ_4935, BTJ_2594.
- 4-Chlorocatechol => 3-Chloro-cis,cis-muconate. 4-Chlorocatechol + Oxygen <=> 3-Chloro-cis,cis-muconate (R04258, EC 1.13.11.1). Catalysed by catechol 1,2-dioxygenase: catA (BTJ_4807).
- cis-4-Carboxymethylenebut-2-en-4-olide => 2-Maleylacetate. cis-4-Carboxymethylenebut-2-en-4-olide + H2O <=> 2-Maleylacetate (R03893, EC 3.1.1.45). Catalysed by carboxymethylenebutenolidase: BTJ_4935, BTJ_2594.
- 3-Chloro-cis,cis-muconate => Protoanemonin. 3-Chloro-cis,cis-muconate <=> Protoanemonin + Hydrochloric acid + CO2 (R05390, EC 5.5.1.1). Catalysed by muconate cycloisomerase: catB (BTJ_4808).
- Protoanemonin => cis-Acetylacrylate. Protoanemonin + H2O <=> cis-Acetylacrylate (R05510, EC 3.1.1.45). Catalysed by carboxymethylenebutenolidase: BTJ_4935, BTJ_2594.
- Tetrachlorocatechol => Tetrachloro-cis,cis-muconate. Tetrachlorocatechol + Oxygen <=> Tetrachloro-cis,cis-muconate (R09134, EC 1.13.11.1). Catalysed by catechol 1,2-dioxygenase: catA.
- 2,3,5-Trichlorodienelactone => 2,3,5-Trichloromaleylacetate. 2,3,5-Trichlorodienelactone + H2O <=> 2,3,5-Trichloromaleylacetate (R09136, EC 3.1.1.45). Catalysed by carboxymethylenebutenolidase: BTJ_4935, BTJ_2594.
